Pathway: Protein processing in endoplasmic reticulum - Rhizobium sp. WYJ-E13
KEGG pathway rhiw04141
Organism: Rhizobium sp. WYJ-E13 (Prokaryotes > Bacteria > Alphaproteobacteria > Rhizobium)
Derived from the reference map by orthology, which does not show that the pathway is active here.
Class: Genetic Information Processing > Folding, sorting and degradation

[Genes]
- KQ933_28765: CDC48 family AAA ATPase [K13525]
- KQ933_29650: Hsp20/alpha crystallin family protein [K13993]
